photorespiration II in an organism or community that the file does not name
Subsystem of filtered-Reactions.tbl (DriesClose/Validation-PaRMMoSaHN), a genome-scale metabolic model of an organism or community that the file does not name. It holds 3 reactions and 2 genes.

1. 2-Phospho-D-glycerate 2,3-phosphomutase (rxn01106_c0), EC 5.4.2.12
   2-Phospho-D-glycerate <=> 3-Phosphoglycerate  (cytosol)
   Genes: KMAKEL_15750

2. 5,10-Methylenetetrahydrofolate:glycine hydroxymethyltransferase (rxn00692_c0), EC 2.1.2.1
   H2O + Glycine + 5-10-Methylenetetrahydrofolate <=> L-Serine + Tetrahydrofolate  (cytosol)
   Genes: KMAKEL_02910

3. 5,10-methylenetetrahydromethanopterin:glycine hydroxymethyltransferase (rxn15964_c0), EC 2.1.2.1
   L-Serine + H4MPT => H2O + Glycine + 5,10-Methylenetetrahydromethanopterin  (cytosol)
   Genes: KMAKEL_02910 Closed in the default model.